Nucleotide interconversion in Actinobacillus pleuropneumoniae serovar 2 str S1536
Subsystem of AGORA2 Actinobacillus pleuropneumoniae serovar 2 str S1536, a genome-scale metabolic model of Actinobacillus pleuropneumoniae serovar 2 str S1536, version 2.01. It holds 64 reactions and 57 genes.

reaction | equation | compartment | EC | gene rule | PMID
23PDE2: 2,3-Cyclic UMP 3-nucleotidohydrolase | 2,3-cyclic UMP(1-) + H2O => 3-UMP(2-) + H+ | cytosol | 3.1.4.16 | WP_005600794.1 or APPSER2_RS08785 or APPSER2_RS02935 | -
23PDE4: 2,3-Cyclic CMP 3-nucleotidohydrolase | 2,3-Cyclic CMP + H2O => 3-cmp + H+ | cytosol | 3.1.4.16 | WP_005600794.1 or APPSER2_RS08785 or APPSER2_RS02935 | -
23PDE7: 2,3-Cyclic AMP 3-nucleotidohydrolase | 2,3-Cyclic AMP + H2O => 3-AMP(2-) + H+ | cytosol | 3.1.4.16 | WP_005600794.1 or APPSER2_RS02935 or APPSER2_RS08785 | -
23PDE9: 2,3-Cyclic GMP 3-nucleotidohydrolase | 2,3-Cyclic GMP + H2O => 3-GMP + H+ | cytosol | 3.1.4.16 | WP_005600794.1 or APPSER2_RS08785 or APPSER2_RS02935 | -
ADK1: Adenylate Kinase | AMP + ATP <=> 2 ADP | cytosol | 2.7.4.3 | APPSER2_RS06320 or adk [WP_005598358.1] | -
ADNCYC: Adenylate Cyclase | ATP => 3,5-cyclic AMP(1-) + Diphosphate | cytosol | 4.6.1.1 | (WP_005601526.1 or APPSER2_RS05215 or APPSER2_RS04070) or (APPSER2_RS04070 or APPSER2_RS05215 or WP_005601526.1) | -
ADPRDP: ADPribose Diphosphatase | ADPribose + H2O => AMP + 2 H+ + alpha-D-Ribose 5-phosphate | cytosol | 3.6.1.13 | WP_005602835.1 or APPSER2_RS09780 | -
ADSS: Adenylosuccinate Synthase | L-aspartate + GTP + IMP => N6-(1,2-Dicarboxyethyl)-AMP + GDP + 2 H+ + phosphate | cytosol | 6.3.4.4 | WP_005603065.1 or APPSER2_RS10450 | -
AP4AH: Ap4A hydrolase | P(1),P(4)-bis(5-adenosyl) tetraphosphate(4-) + H2O => 2 ADP + 2 H+ | cytosol | 3.6.1.41 | APPSER2_RS03510 | -
BPNT: 3, 5-Bisphosphate Nucleotidase | H2O + adenosine 3,5-bismonophosphate(4-) => AMP + phosphate | cytosol | 3.1.3.7, 3.1.3.97 | APPSER2_RS06390 | -
CYTDK1: ATPcytidine 5-Phosphotransferase | ATP + Cytidine => ADP + CMP + H+ | cytosol | 2.7.1.213, 2.7.1.48 | APPSER2_RS03920 or WP_005601135.1 or (APPSER2_RS08375 or WP_005602466.1) | -
CYTDK2: cytidine kinase (GTP) | Cytidine + GTP => CMP + GDP + H+ | cytosol | 2.7.1.213, 2.7.1.48 | APPSER2_RS03920 or WP_005601135.1 or (WP_005602466.1 or APPSER2_RS08375) | -
CYTK1: Cytidylate Kinase (CMP) | ATP + CMP <=> ADP + CDP | cytosol | 2.7.4.14, 2.7.4.25 | APPSER2_RS03410 or WP_043993178.1 | -
NDPK3: Nucleoside-Diphosphate Kinase (ATP:CDP) | ATP + CDP <=> ADP + CTP | cytosol | 2.7.4.6 | APPSER2_RS01655 or WP_005600451.1 | -
DCTPD2: dCTP deaminase | CTP + H2O + H+ => Ammonium + UTP | cytosol | 3.5.4.13 | dcd [WP_005597311.1] or APPSER2_RS03925 | -
CTPS1: CTP Synthase (NH3) | ATP + Ammonium + UTP => ADP + CTP + 2 H+ + phosphate | cytosol | 6.3.4.2 | APPSER2_RS00560 or (APPSER2_RS02015 or WP_005619025.1) | -
RNTR3: ribonucleoside-triphosphate reductase (CTP) | CTP + Reduced thioredoxin => dCTP + H2O + Oxidized thioredoxin | cytosol | 1.17.4.2 | APPSER2_RS00695 | -
DCTPD: dCTP deaminase | dCTP + H2O + H+ => dUTP + Ammonium | cytosol | 3.5.4.13 | dcd [WP_005597311.1] or APPSER2_RS03925 | -
NDPK6: Nucleoside-Diphosphate Kinase (ATP:dUDP) | ATP + dUDP <=> ADP + dUTP | cytosol | 2.7.4.6 | APPSER2_RS01655 or WP_005600451.1 | -
NDPK7: Nucleoside-Diphosphate Kinase (ATP:dCDP) | ATP + dCDP <=> ADP + dCTP | cytosol | 2.7.4.6 | APPSER2_RS01655 or WP_005600451.1 | -
CYTDK4: UTPcytidine 5-phosphotransferase | Cytidine + UTP => CMP + H+ + UDP | cytosol | 2.7.1.48 | APPSER2_RS03920 or WP_005601135.1 or (APPSER2_RS08375 or WP_005602466.1) | -
NDPK2: Nucleoside-Diphosphate Kinase (ATP:UDP) | ATP + UDP <=> ADP + UTP | cytosol | 2.7.4.6 | APPSER2_RS01655 or WP_005600451.1 | -
RNTR4: ribonucleoside-triphosphate reductase (UTP) | Reduced thioredoxin + UTP => dUTP + H2O + Oxidized thioredoxin | cytosol | 1.17.4.2 | APPSER2_RS00695 | -
RNDR3: Ribonucleoside-Diphosphate Reductase (CDP) | CDP + Reduced thioredoxin => dCDP + H2O + Oxidized thioredoxin | cytosol | 1.17.4.1 | (APPSER2_RS04695 or APPSER2_RS00615) or (APPSER2_RS00620 or APPSER2_RS04690) | -
CYTK2: Cytidylate Kinase (dCMP) | ATP + dCMP <=> ADP + dCDP | cytosol | 2.7.4.13, 2.7.4.14, 2.7.4.25 | APPSER2_RS03410 or WP_043993178.1 | -
DGK1: Deoxyguanylate Kinase (dGMP:ATP) | ATP + dGMP <=> ADP + dGDP | cytosol | 2.7.4.12, 2.7.4.13, 2.7.4.8 | (APPSER2_RS01150 or gmk [WP_005596134.1]) or (gmk [WP_005596134.1] or APPSER2_RS01150) | -
NDPK5: Nucleoside-Diphosphate Kinase (ATP:dGDP) | ATP + dGDP <=> ADP + dGTP | cytosol | 2.7.4.6 | APPSER2_RS01655 or WP_005600451.1 | -
NTPTP1: Nucleoside triphosphate tripolyhydrolase | dGTP + H2O => Deoxyguanosine + triphosphate(5-) | cytosol | 3.1.5.1 | APPSER2_RS01465 | -
ADK2: adenylate kinase (Inorganic triphosphate) | AMP + triphosphate(5-) <=> ADP + Diphosphate | cytosol | 2.7.4.3 | adk [WP_005598358.1] or APPSER2_RS06320 | -
DURIK1: Deoxyuridine Kinase (ATP:Deoxyuridine) | ATP + Deoxyuridine => ADP + dUMP + H+ | cytosol | 2.7.1.145, 2.7.1.21 | DRF63_RS03370 [WP_005596891.1] or APPSER2_RS02835 | -
TMDS: Thymidylate Synthase | dUMP + 5,10-Methylenetetrahydrofolate => 7,8-Dihydrofolate + dTMP | cytosol | 2.1.1.45 | WP_005600125.1 or APPSER2_RS00455 | -
DTMPK: DTMP Kinase | ATP + dTMP => ADP + dTDP | cytosol | 2.7.4.12, 2.7.4.13, 2.7.4.9 | APPSER2_RS09140 or tmk [WP_005599398.1] | -
NDPK4: Nucleoside-Diphosphate Kinase (ATP:dTDP) | ATP + dTDP <=> ADP + dTTP | cytosol | 2.7.4.6 | APPSER2_RS01655 or WP_005600451.1 | -
URIDK3: ATP:dUMP Phosphotransferase | ATP + dUMP <=> ADP + dUDP | cytosol | 3.2.1.18 | gmk [WP_005596134.1] or APPSER2_RS01150 | -
DURIPP: Deoxyuridine Phosphorylase | Deoxyuridine + phosphate <=> 2-Deoxy-D-ribose 1-phosphate + uracil | cytosol | 2.4.2.1, 2.4.2.2, 2.4.2.3, 2.4.2.4 | APPSER2_RS05020 or deoD [WP_005597795.1] | -
GK1: Guanylate Kinase (GMP:ATP) | ATP + GMP <=> ADP + GDP | cytosol | 2.7.4.8 | (gmk [WP_005596134.1] or APPSER2_RS01150) or (gmk [WP_005596134.1] or APPSER2_RS01150) | -
IMPD: IMP Dehydrogenase | H2O + IMP + NAD+ => H+ + NADH + Xanthosine 5-phosphate | cytosol | 1.1.1.205 | APPSER2_RS02700 or WP_005618886.1 | -
NTD10: 5-Nucleotidase (XMP) | H2O + Xanthosine 5-phosphate => phosphate + xanthosine | cytosol | 3.1.3.5 | APPSER2_RS08785 or APPSER2_RS03565 | -
PUNP7: Purine-Nucleoside Phosphorylase (Xanthosine) | phosphate + xanthosine <=> alpha-D-Ribose 1-phosphate + Xanthine | cytosol | 2.4.2.-, 2.4.2.1 | APPSER2_RS05020 or (APPSER2_RS02940 or APPSER2_RS02945) or deoD [WP_005597795.1] | -
PUNP1: Purine-Nucleoside Phosphorylase (Adenosine) | Adenosine + phosphate <=> Adenine + alpha-D-Ribose 1-phosphate | cytosol | 2.4.2.1 | APPSER2_RS05020 or deoD [WP_005597795.1] | -
r1384: Guanosine Aminohydrolase | Guanosine + H2O + H+ <=> Ammonium + xanthosine | cytosol | 3.5.4.15 | APPSER2_RS10215 | -
INSH: Inosine hydrolase | H2O + Inosine => Hypoxanthine + D-ribose | cytosol | 3.2.2.8 | WP_005602900.1 | -
NDPK1: Nucleoside-Diphosphate Kinase (ATP:GDP) | ATP + GDP <=> ADP + GTP | cytosol | 2.7.4.6 | APPSER2_RS01655 or WP_005600451.1 | -
NDPK10: Nucleoside-Diphosphate Kinase (ATP:DIDP) | ATP + dIDP <=> ADP + dITP(4-) | cytosol | 2.7.4.6 | WP_005600451.1 | -
NPPH: ATP:nucleoside-phosphate phosphotransferase | ATP + Nucleoside phosphate <=> ADP + Nucleoside diphosphate | cytosol | - | APPSER2_RS01150 or gmk [WP_005596134.1] | -
NTD6: 5-Nucleotidase (dAMP) | dAMP(2-) + H2O => 2-deoxyadenosine + phosphate | cytosol | 3.1.3.5, 3.1.3.89 | APPSER2_RS03565 or APPSER2_RS08785 | -
NTD7: 5-Nucleotidase (AMP) | AMP + H2O => Adenosine + phosphate | cytosol | 3.1.3.5 | APPSER2_RS03565 or APPSER2_RS08785 | -
ADNK1: Adenosine Kinase | Adenosine + ATP => ADP + AMP + H+ | cytosol | 2.7.1.20, 2.7.1.74 | WP_005601202.1 or APPSER2_RS04125 | -
NTD8: 5-Nucleotidase (dGMP) | dGMP + H2O => Deoxyguanosine + phosphate | cytosol | 3.1.3.5, 3.1.3.89 | APPSER2_RS08785 or APPSER2_RS03565 | -
NTD9: 5-Nucleotidase (GMP) | GMP + H2O => Guanosine + phosphate | cytosol | 3.1.3.5 | APPSER2_RS03565 or APPSER2_RS08785 | -
PPGPPDP: guanosine-3,5-bis(diphosphate) 3-diphosphatase | H2O + Guanosine 3,5-bis(diphosphate) => GDP + Diphosphate | cytosol | 3.1.7.2 | WP_005602678.1 or APPSER2_RS09190 | -
RNDR1: Ribonucleoside-Diphosphate Reductase (ADP) | ADP + Reduced thioredoxin => dADP + H2O + Oxidized thioredoxin | cytosol | 1.17.4.1 | (APPSER2_RS04695 or APPSER2_RS00615) or (APPSER2_RS00620 or APPSER2_RS04690) | -
GK2: guanylate kinase (GMPdATP) | dATP + GMP <=> dADP + GDP | cytosol | 2.7.4.8 | gmk [WP_005596134.1] or APPSER2_RS01150 | -
NDPK8: Nucleoside-Diphosphate Kinase (ATP:dADP) | ATP + dADP <=> ADP + dATP | cytosol | 2.7.4.6 | APPSER2_RS01655 or WP_005600451.1 | -
r0345: ATP:AMP Phosphotransferase Ec:2.7.4.11 | ATP + dAMP(2-) <=> ADP + dADP | cytosol | 2.7.4.11 | APPSER2_RS06320 or adk [WP_005598358.1] | -
RNDR2: Ribonucleoside-Diphosphate Reductase (GDP) | GDP + Reduced thioredoxin => dGDP + H2O + Oxidized thioredoxin | cytosol | 1.17.4.1 | (APPSER2_RS04695 or APPSER2_RS00615) or (APPSER2_RS04690 or APPSER2_RS00620) | -
RNDR4: Ribonucleoside-Diphosphate Reductase (UDP) | Reduced thioredoxin + UDP => dUDP + H2O + Oxidized thioredoxin | cytosol | 1.17.4.1 | (APPSER2_RS04695 or APPSER2_RS00615) or (APPSER2_RS00620 or APPSER2_RS04690) | -
RNTR1: ribonucleoside-triphosphate reductase (ATP) | ATP + Reduced thioredoxin => dATP + H2O + Oxidized thioredoxin | cytosol | 1.17.4.2 | APPSER2_RS00695 | -
RNTR2: ribonucleoside-triphosphate reductase (GTP) | GTP + Reduced thioredoxin => dGTP + H2O + Oxidized thioredoxin | cytosol | 1.17.4.2 | APPSER2_RS00695 | -
SADT: Sulfate Adenylyltransferase | ATP + H+ + sulfate => 5-adenylyl sulfate(2-) + Diphosphate | cytosol | 2.7.7.4 | APPSER2_RS09300 or APPSER2_RS09295 or WP_005602599.1 | -
TMDK1: Thymidine Kinase (ATP:Thymidine) | ATP + Thymidine => ADP + dTMP + H+ | cytosol | 2.7.1.145, 2.7.1.21 | DRF63_RS03370 [WP_005596891.1] or APPSER2_RS02835 | -
UMPK: UMP Kinase | ATP + UMP <=> ADP + UDP | cytosol | 2.7.4.14, 2.7.4.22, 2.7.4.4 | (APPSER2_RS06320 or adk [WP_005598358.1]) or (APPSER2_RS01150 or gmk [WP_005596134.1]) | -
CYTDK3: ITPcytidine 5-phosphotransferase | Cytidine + ITP(3-) => CMP + H+ + IDP(3-) | cytosol | 2.7.4.14 | (APPSER2_RS03410 or WP_043993178.1) or (WP_005602466.1 or APPSER2_RS08375) | -
NDPK9: Nucleoside-Diphosphate Kinase (ATP:IDP) | ATP + IDP(3-) <=> ADP + ITP(3-) | cytosol | 2.7.4.6 | APPSER2_RS01655 or WP_005600451.1 | -

Genes: WP_005600794.1, APPSER2_RS08785, APPSER2_RS02935, APPSER2_RS06320, adk, WP_005601526.1, APPSER2_RS05215, APPSER2_RS04070, WP_005601202.1, APPSER2_RS04125, WP_005602835.1, APPSER2_RS09780, WP_005603065.1, APPSER2_RS10450, APPSER2_RS03510, APPSER2_RS06390, APPSER2_RS00560, APPSER2_RS02015, WP_005619025.1, APPSER2_RS03920, WP_005601135.1, APPSER2_RS08375, WP_005602466.1, APPSER2_RS03410, WP_043993178.1, dcd, APPSER2_RS03925, APPSER2_RS01150, gmk, APPSER2_RS09140, tmk, DRF63_RS03370, APPSER2_RS02835, APPSER2_RS05020, deoD, APPSER2_RS02700, WP_005618886.1, WP_005602900.1, APPSER2_RS01655, WP_005600451.1, APPSER2_RS03565, APPSER2_RS01465, WP_005602678.1, APPSER2_RS09190, APPSER2_RS02940, APPSER2_RS02945, APPSER2_RS04695, APPSER2_RS00615, APPSER2_RS00620, APPSER2_RS04690, APPSER2_RS00695, APPSER2_RS09300, APPSER2_RS09295, WP_005602599.1, WP_005600125.1, APPSER2_RS00455, APPSER2_RS10215